A KEGG organism pathway
Organism: Shigella flexneri 2457T (serotype 2a) (Prokaryotes > Bacteria > Enterobacteria > Shigella) (part 3 of 9)
Derived from the reference map by orthology, which does not show that the pathway is active here.

[Reaction sequence 19]
Step 5: New starting compound: CDP <=> dCDP. dCDP + Thioredoxin disulfide + H2O <=> Thioredoxin + CDP (R02024, EC 1.17.4.1). Catalysed by ribonucleoside-diphosphate reductase alpha chain: nrdA, nrdE; ribonucleoside-diphosphate reductase beta chain: nrdB, nrdF.
Step 6: dCDP <=> dCTP. ATP + dCDP <=> ADP + dCTP (R02326, EC 2.7.4.6). Catalysed by nucleoside-diphosphate kinase: ndk.
Step 7: New starting compound: UDP <=> dUDP. dUDP + Thioredoxin disulfide + H2O <=> Thioredoxin + UDP (R02018, EC 1.17.4.1). Catalysed by ribonucleoside-diphosphate reductase alpha chain: nrdA, nrdE; ribonucleoside-diphosphate reductase beta chain: nrdB, nrdF.
Step 8: dUDP <=> dUTP. ATP + dUDP <=> ADP + dUTP (R02331, EC 2.7.4.6). Catalysed by nucleoside-diphosphate kinase: ndk.

[Reaction sequence 20]
Step 1: Oxaloacetate <=> Phosphoenolpyruvate. ATP + Oxaloacetate <=> ADP + Phosphoenolpyruvate + CO2 (R00341, EC 4.1.1.49). Catalysed by phosphoenolpyruvate carboxykinase (ATP): pckA (S4341).
Step 2: Phosphoenolpyruvate <=> 2-Phospho-D-glycerate. Reaction R00658 (eno), as in step 9 of reaction sequence 10.
Step 3: 2-Phospho-D-glycerate <=> 3-Phospho-D-glycerate. Reaction R01518 (gpmA, yibO, gpmB), as in step 8 of reaction sequence 10.
Step 4: 3-Phospho-D-glycerate <=> 3-Phospho-D-glyceroyl phosphate. Reaction R01512 (pgk), as in step 7 of reaction sequence 10.
Step 5: 3-Phospho-D-glyceroyl phosphate <=> D-Glyceraldehyde 3-phosphate. Reaction R01061 (gapA), as in step 6 of reaction sequence 10.
Step 6: D-Glyceraldehyde 3-phosphate <=> Glycerone phosphate. Reaction R01015 (tpiA), as in step 5 of reaction sequence 10.
Step 7: Glycerone phosphate + D-Glyceraldehyde 3-phosphate <=> D-Fructose 1,6-bisphosphate. Reaction R01068 (fba, S2285), as in step 4 of reaction sequence 10.
Step 8: D-Fructose 1,6-bisphosphate <=> D-Fructose 6-phosphate. D-Fructose 1,6-bisphosphate + H2O <=> D-Fructose 6-phosphate + Orthophosphate (R00762, EC 3.1.3.11). Catalysed by fructose-1,6-bisphosphatase II: yggF (S3121), glpX (S3744); fructose-1,6-bisphosphatase I: fbp (S4520).

[Reaction sequence 21]
Step 1: L-Glutamyl-tRNA(Glu) <=> (S)-4-Amino-5-oxopentanoate. Reaction R04109 (hemA), as in step 2 of reaction sequence 13.
Step 2: (S)-4-Amino-5-oxopentanoate <=> 5-Aminolevulinate. Reaction R02272 (hemL), as in step 3 of reaction sequence 13.
Step 3: 5-Aminolevulinate <=> Porphobilinogen. Reaction R00036 (hemB), as in step 4 of reaction sequence 13.
Step 4: Porphobilinogen <=> Hydroxymethylbilane. Reaction R00084 (hemC), as in step 5 of reaction sequence 13.
Step 5: Hydroxymethylbilane <=> Uroporphyrinogen III. Reaction R03165 (hemD), as in step 6 of reaction sequence 13.
Step 6: Uroporphyrinogen III <=> Precorrin 2. 2 S-Adenosyl-L-methionine + Uroporphyrinogen III <=> 2 S-Adenosyl-L-homocysteine + Precorrin 2 (R03194, EC 2.1.1.107). Catalysed by uroporphyrin-III C-methyltransferase / precorrin-2 dehydrogenase / sirohydrochlorin ferrochelatase: cysG (S4376); uroporphyrin-III C-methyltransferase: hemX (S3881).
Step 7: Precorrin 2 <=> Sirohydrochlorin. Precorrin 2 + NAD+ <=> Sirohydrochlorin + NADH + H+ (R03947, EC 1.3.1.76). Catalysed by uroporphyrin-III C-methyltransferase / precorrin-2 dehydrogenase / sirohydrochlorin ferrochelatase: cysG.
Step 8: Sirohydrochlorin <=> Siroheme. Siroheme + 2 H+ <=> Fe2+ + Sirohydrochlorin (R02864, EC 4.99.1.4). Catalysed by uroporphyrin-III C-methyltransferase / precorrin-2 dehydrogenase / sirohydrochlorin ferrochelatase: cysG.

[Reaction sequence 22]
Step 1: Chorismate <=> 4-Hydroxybenzoate. Reaction R01302 (ubiC), as in step 1 of reaction sequence 17.
Step 2: 4-Hydroxybenzoate + all-trans-Polyprenyl diphosphate <=> 4-Hydroxy-3-polyprenylbenzoate. Reaction R05000 (ubiA), as in step 2 of reaction sequence 17.
Step 3: 4-Hydroxy-3-polyprenylbenzoate <=> 2-Polyprenylphenol. Reaction R04985 (yigC, ubiX, padI), as in step 3 of reaction sequence 17.
Step 4: 2-Polyprenylphenol <=> 2-Polyprenyl-6-hydroxyphenol. 2-Polyprenylphenol + Prephenate + Acceptor <=> 2-Polyprenyl-6-hydroxyphenol + Phenylpyruvate + CO2 + Reduced acceptor (R13439, EC 1.97.1.15). Catalysed by 2-(all-trans-polyprenyl)phenol 6-hydroxylase (prephenate) UbiU: yhbU (S3416); 2-(all-trans-polyprenyl)phenol 6-hydroxylase (prephenate) UbiV: yhbV (S3417).
Step 5: 2-Polyprenyl-6-hydroxyphenol <=> 2-Polyprenyl-6-methoxyphenol. Reaction R08769 (ubiG), as in step 5 of reaction sequence 17.
Step 6: 2-Polyprenyl-6-methoxyphenol <=> 2-Methoxy-6-all-trans-polyprenyl-1,4-benzoquinol. 2-Polyprenyl-6-methoxyphenol + Prephenate + Acceptor <=> 2-Methoxy-6-all-trans-polyprenyl-1,4-benzoquinol + Phenylpyruvate + CO2 + Reduced acceptor (R13440, EC 1.97.1.15). Catalysed by 2-(all-trans-polyprenyl)phenol 6-hydroxylase (prephenate) UbiU: yhbU; 2-(all-trans-polyprenyl)phenol 6-hydroxylase (prephenate) UbiV: yhbV.
Step 7: 2-Methoxy-6-all-trans-polyprenyl-1,4-benzoquinol <=> 5-Methoxy-2-methyl-3-(all-trans-polyprenyl)benzene-1,4-diol. Reaction R09737 (ubiE), as in step 7 of reaction sequence 17.
Step 8: 5-Methoxy-2-methyl-3-(all-trans-polyprenyl)benzene-1,4-diol <=> 3-Demethylubiquinol. 5-Methoxy-2-methyl-3-(all-trans-polyprenyl)benzene-1,4-diol + Prephenate + Acceptor <=> 3-Demethylubiquinol + Phenylpyruvate + CO2 + Reduced acceptor (R13441, EC 1.97.1.15). Catalysed by 2-(all-trans-polyprenyl)phenol 6-hydroxylase (prephenate) UbiU: yhbU; 2-(all-trans-polyprenyl)phenol 6-hydroxylase (prephenate) UbiV: yhbV.
Step 9: 3-Demethylubiquinol <=> Ubiquinol. Reaction R12657 (ubiG), as in step 9 of reaction sequence 17.

[Reaction sequence 23]
Step 1: GTP <=> Formamidopyrimidine nucleoside triphosphate. Reaction R00428 (folE), as in step 1 of reaction sequence 3.
Step 2: Formamidopyrimidine nucleoside triphosphate <=> 2,5-Diaminopyrimidine nucleoside triphosphate. Reaction R05046 (folE), as in step 2 of reaction sequence 3.
Step 3: 2,5-Diaminopyrimidine nucleoside triphosphate <=> 2,5-Diamino-6-(5'-triphosphoryl-3',4'-trihydroxy-2'-oxopentyl)-amino-4-oxopyrimidine. Reaction R05048 (folE), as in step 3 of reaction sequence 3.
Step 4: 2,5-Diamino-6-(5'-triphosphoryl-3',4'-trihydroxy-2'-oxopentyl)-amino-4-oxopyrimidine <=> 7,8-Dihydroneopterin 3'-triphosphate. Reaction R04639 (folE), as in step 4 of reaction sequence 3.
Step 5: 7,8-Dihydroneopterin 3'-triphosphate <=> 6-Carboxy-5,6,7,8-tetrahydropterin. 7,8-Dihydroneopterin 3'-triphosphate + H2O <=> 6-Carboxy-5,6,7,8-tetrahydropterin + Acetaldehyde + Triphosphate (R09959, EC 4.1.2.50). Catalysed by 6-pyruvoyltetrahydropterin/6-carboxytetrahydropterin synthase: ygcM (S2974).
Step 6: 6-Carboxy-5,6,7,8-tetrahydropterin <=> 7-Carboxy-7-carbaguanine. 6-Carboxy-5,6,7,8-tetrahydropterin <=> 7-Carboxy-7-carbaguanine + Ammonia (R10002, EC 4.3.99.3). Catalysed by 7-carboxy-7-deazaguanine synthase: ygcF (S2984).
Step 7: 7-Carboxy-7-carbaguanine <=> 7-Cyano-7-carbaguanine. 2 ATP + Ammonia + 7-Carboxy-7-carbaguanine <=> 2 AMP + 2 Diphosphate + 7-Cyano-7-carbaguanine (R09978, EC 6.3.4.20). Catalysed by 7-cyano-7-deazaguanine synthase: ybaX (S0395).
Step 8: 7-Cyano-7-carbaguanine <=> 7-Aminomethyl-7-carbaguanine. 7-Aminomethyl-7-carbaguanine + 2 NADP+ <=> 7-Cyano-7-carbaguanine + 2 NADPH + 2 H+ (R07605, EC 1.7.1.13). Catalysed by 7-cyano-7-deazaguanine reductase: yqcD (S3002).

[Reaction sequence 24]
Step 1: Phosphoenolpyruvate + D-Erythrose 4-phosphate <=> 2-Dehydro-3-deoxy-D-arabino-heptonate 7-phosphate. Phosphoenolpyruvate + D-Erythrose 4-phosphate + H2O <=> 2-Dehydro-3-deoxy-D-arabino-heptonate 7-phosphate + Orthophosphate (R01826, EC 2.5.1.54). Catalysed by 3-deoxy-7-phosphoheptulonate synthase: aroG (S0558), aroH (S1644), aroF (S2838).
Step 2: 2-Dehydro-3-deoxy-D-arabino-heptonate 7-phosphate <=> 3-Dehydroquinate. 2-Dehydro-3-deoxy-D-arabino-heptonate 7-phosphate <=> 3-Dehydroquinate + Orthophosphate (R03083, EC 4.2.3.4). Catalysed by 3-dehydroquinate synthase: aroB (S4355).
Step 3: 3-Dehydroquinate <=> 3-Dehydroshikimate. 3-Dehydroquinate <=> 3-Dehydroshikimate + H2O (R03084, EC 4.2.1.10). Catalysed by 3-dehydroquinate dehydratase I: aroD (S1855).
Step 4: 3-Dehydroshikimate <=> Shikimate. Shikimate + NADP+ <=> 3-Dehydroshikimate + NADPH + H+ (R02413, EC 1.1.1.25, 1.1.1.282). Catalysed by shikimate dehydrogenase: aroE (S3537); quinate/shikimate dehydrogenase: ydiB (S1854).
Step 5: Shikimate <=> Shikimate 3-phosphate. ATP + Shikimate <=> ADP + Shikimate 3-phosphate (R02412, EC 2.7.1.71). Catalysed by shikimate kinase: aroL (S0332), aroK (S4354).
Step 6: Shikimate 3-phosphate <=> 5-O-(1-Carboxyvinyl)-3-phosphoshikimate. Phosphoenolpyruvate + Shikimate 3-phosphate <=> Orthophosphate + 5-O-(1-Carboxyvinyl)-3-phosphoshikimate (R03460, EC 2.5.1.19). Catalysed by 3-phosphoshikimate 1-carboxyvinyltransferase: aroA (S0967).
Step 7: 5-O-(1-Carboxyvinyl)-3-phosphoshikimate <=> Chorismate. 5-O-(1-Carboxyvinyl)-3-phosphoshikimate <=> Chorismate + Orthophosphate (R01714, EC 4.2.3.5). Catalysed by chorismate synthase: aroC (S2540).

[Reaction sequence 25]
Step 1: D-Erythrose 4-phosphate <=> 4-Phospho-D-erythronate. D-Erythrose 4-phosphate + NAD+ + H2O <=> 4-Phospho-D-erythronate + NADH + H+ (R01825, EC 1.2.1.72). Catalysed by D-erythrose 4-phosphate dehydrogenase: epd (S3112).
Step 2: 4-Phospho-D-erythronate <=> 2-Oxo-3-hydroxy-4-phosphobutanoate. 4-Phospho-D-erythronate + NAD+ <=> 2-Oxo-3-hydroxy-4-phosphobutanoate + NADH + H+ (R04210, EC 1.1.1.290). Catalysed by erythronate-4-phosphate dehydrogenase: pdxB (S2531).
Step 3: 2-Oxo-3-hydroxy-4-phosphobutanoate <=> O-Phospho-4-hydroxy-L-threonine. O-Phospho-4-hydroxy-L-threonine + 2-Oxoglutarate <=> 2-Oxo-3-hydroxy-4-phosphobutanoate + L-Glutamate (R05085, EC 2.6.1.52). Catalysed by phosphoserine aminotransferase: serC (S0966).
Step 4: O-Phospho-4-hydroxy-L-threonine <=> 2-Amino-3-oxo-4-phosphonooxybutyrate. O-Phospho-4-hydroxy-L-threonine + NAD+ <=> 2-Amino-3-oxo-4-phosphonooxybutyrate + NADH + H+ (R05681, EC 1.1.1.262). Catalysed by 4-hydroxythreonine-4-phosphate dehydrogenase: pdxA (S0051).
Step 5: 2-Amino-3-oxo-4-phosphonooxybutyrate <=> 3-Amino-2-oxopropyl phosphate. 2-Amino-3-oxo-4-phosphonooxybutyrate <=> 3-Amino-2-oxopropyl phosphate + CO2 (R07406, EC 1.1.1.262). Catalysed by 4-hydroxythreonine-4-phosphate dehydrogenase: pdxA.
Step 6: 3-Amino-2-oxopropyl phosphate <=> Pyridoxine phosphate. 3-Amino-2-oxopropyl phosphate + 1-Deoxy-D-xylulose 5-phosphate <=> Pyridoxine phosphate + Orthophosphate + 2 H2O (R05838, EC 2.6.99.2). Catalysed by pyridoxine 5-phosphate synthase: pdxJ (S2799).
Step 7: Pyridoxine phosphate <=> Pyridoxal phosphate. Pyridoxine phosphate + Oxygen <=> Hydrogen peroxide + Pyridoxal phosphate (R00278, EC 1.4.3.5). Catalysed by pyridoxamine 5'-phosphate oxidase: pdxH (S1795).

[Reaction sequence 26]
Step 1: D-Fructose 6-phosphate <=> D-Glucosamine 6-phosphate. L-Glutamine + D-Fructose 6-phosphate <=> L-Glutamate + D-Glucosamine 6-phosphate (R00768, EC 2.6.1.16). Catalysed by glutamine---fructose-6-phosphate transaminase (isomerizing): glmS (S3959).
Step 2: D-Glucosamine 6-phosphate <=> alpha-D-Glucosamine 1-phosphate. alpha-D-Glucosamine 1-phosphate <=> D-Glucosamine 6-phosphate (R02060, EC 5.4.2.10). Catalysed by phosphoglucosamine mutase: S2704, mrsA (S3434).
Step 3: alpha-D-Glucosamine 1-phosphate <=> N-Acetyl-alpha-D-glucosamine 1-phosphate. Acetyl-CoA + alpha-D-Glucosamine 1-phosphate <=> CoA + N-Acetyl-alpha-D-glucosamine 1-phosphate (R05332, EC 2.3.1.157). Catalysed by bifunctional UDP-N-acetylglucosamine pyrophosphorylase / glucosamine-1-phosphate N-acetyltransferase: glmU (S3958).
Step 4: N-Acetyl-alpha-D-glucosamine 1-phosphate <=> UDP-N-acetyl-alpha-D-glucosamine. UTP + N-Acetyl-alpha-D-glucosamine 1-phosphate <=> Diphosphate + UDP-N-acetyl-alpha-D-glucosamine (R00416, EC 2.7.7.23). Catalysed by bifunctional UDP-N-acetylglucosamine pyrophosphorylase / glucosamine-1-phosphate N-acetyltransferase: glmU.
Step 5: UDP-N-acetyl-alpha-D-glucosamine <=> UDP-N-acetyl-3-(1-carboxyvinyl)-D-glucosamine. Phosphoenolpyruvate + UDP-N-acetyl-alpha-D-glucosamine <=> UDP-N-acetyl-3-(1-carboxyvinyl)-D-glucosamine + Orthophosphate (R00660, EC 2.5.1.7). Catalysed by UDP-N-acetylglucosamine 1-carboxyvinyltransferase: murA (S3447).
Step 6: UDP-N-acetyl-3-(1-carboxyvinyl)-D-glucosamine <=> UDP-N-acetylmuramate. UDP-N-acetylmuramate + NAD+ <=> UDP-N-acetyl-3-(1-carboxyvinyl)-D-glucosamine + NADH + H+ (R03191, EC 1.3.1.98). Catalysed by UDP-N-acetylmuramate dehydrogenase: murB (S3690). Alternatively: UDP-N-acetylmuramate + NADP+ <=> UDP-N-acetyl-3-(1-carboxyvinyl)-D-glucosamine + NADPH + H+ (R03192, EC 1.3.1.98). Catalysed by UDP-N-acetylmuramate dehydrogenase: murB.

[Reaction sequence 27]
Step 1: Chorismate <=> Anthranilate. Chorismate + Ammonia <=> Anthranilate + Pyruvate + H2O (R00985, EC 4.1.3.27). Catalysed by anthranilate synthase component I: trpE (S1353); anthranilate synthase/phosphoribosyltransferase: trpD (S1352). Alternatively: Chorismate + L-Glutamine <=> Anthranilate + Pyruvate + L-Glutamate (R00986, EC 4.1.3.27). Catalysed by anthranilate synthase component I: trpE; anthranilate synthase/phosphoribosyltransferase: trpD.
Step 2: Anthranilate <=> N-(5-Phospho-D-ribosyl)anthranilate. N-(5-Phospho-D-ribosyl)anthranilate + Diphosphate <=> Anthranilate + 5-Phospho-alpha-D-ribose 1-diphosphate (R01073, EC 2.4.2.18). Catalysed by anthranilate synthase/phosphoribosyltransferase: trpD.
Step 3: N-(5-Phospho-D-ribosyl)anthranilate <=> 1-(2-Carboxyphenylamino)-1-deoxy-D-ribulose 5-phosphate (R03509, EC 5.3.1.24). Catalysed by indole-3-glycerol phosphate synthase / phosphoribosylanthranilate isomerase: trpC (S1351).
Step 4: 1-(2-Carboxyphenylamino)-1-deoxy-D-ribulose 5-phosphate <=> Indoleglycerol phosphate. 1-(2-Carboxyphenylamino)-1-deoxy-D-ribulose 5-phosphate <=> Indoleglycerol phosphate + CO2 + H2O (R03508, EC 4.1.1.48). Catalysed by indole-3-glycerol phosphate synthase / phosphoribosylanthranilate isomerase: trpC.
Step 5: Indoleglycerol phosphate <=> L-Tryptophan. L-Serine + Indoleglycerol phosphate <=> L-Tryptophan + D-Glyceraldehyde 3-phosphate + H2O (R02722, EC 4.2.1.20). Catalysed by tryptophan synthase alpha chain: trpA (S1349); tryptophan synthase beta chain: trpB (S1350).

[Reaction sequence 28]
Step 1: L-Glutamine <=> Carbamoyl phosphate. 2 ATP + L-Glutamine + HCO3- + H2O <=> 2 ADP + Orthophosphate + L-Glutamate + Carbamoyl phosphate (R00575, EC 6.3.5.5). Catalysed by carbamoyl-phosphate synthase large subunit: carB (S0032); carbamoyl-phosphate synthase small subunit: carA (S0031).
Step 2: Carbamoyl phosphate <=> N-Carbamoyl-L-aspartate. Carbamoyl phosphate + L-Aspartate <=> Orthophosphate + N-Carbamoyl-L-aspartate (R01397, EC 2.1.3.2). Catalysed by aspartate carbamoyltransferase catalytic subunit: pyrB (S4507); aspartate carbamoyltransferase regulatory subunit: pyrI (S4508).
Step 3: N-Carbamoyl-L-aspartate <=> (S)-Dihydroorotate. (S)-Dihydroorotate + H2O <=> N-Carbamoyl-L-aspartate (R01993, EC 3.5.2.3). Catalysed by dihydroorotase: pyrC (S1146).
Step 4: (S)-Dihydroorotate <=> Orotate. (S)-Dihydroorotate + Quinone <=> Orotate + Hydroquinone (R01868, EC 1.3.5.2). Catalysed by dihydroorotate dehydrogenase: pyrD (S1011).
Step 5: Orotate + 5-Phospho-alpha-D-ribose 1-diphosphate <=> Orotidine 5'-phosphate. Orotidine 5'-phosphate + Diphosphate <=> Orotate + 5-Phospho-alpha-D-ribose 1-diphosphate (R01870, EC 2.4.2.10). Catalysed by orotate phosphoribosyltransferase: pyrE (S4087).
Step 6: Orotidine 5'-phosphate <=> UMP. Orotidine 5'-phosphate <=> UMP + CO2 (R00965, EC 4.1.1.23). Catalysed by orotidine-5'-phosphate decarboxylase: pyrF (S1368).

[Reaction sequence 29]
Step 1: Acetyl-CoA + Oxaloacetate <=> Citrate. Reaction R00351 (gltA), as in step 1 of reaction sequence 6.
Step 2: Citrate <=> cis-Aconitate. Reaction R01325 (acnB, acnA), as in step 2 of reaction sequence 6.
Step 3: cis-Aconitate <=> Isocitrate. Reaction R01900 (acnB, acnA), as in step 2 of reaction sequence 6.
Step 4: Isocitrate <=> Glyoxylate. Isocitrate <=> Succinate + Glyoxylate (R00479, EC 4.1.3.1). Catalysed by isocitrate/methylisocitrate lyase: aceA (S3649).
Step 5: Acetyl-CoA + Glyoxylate <=> (S)-Malate. (S)-Malate + CoA <=> Acetyl-CoA + H2O + Glyoxylate (R00472, EC 2.3.3.9). Catalysed by malate synthase: glcB (S3216).
Step 6: (S)-Malate <=> Oxaloacetate. Reaction R00342 (mdh), as in step 10 of reaction sequence 6.

[Reaction sequence 30]
Step 1: UDP <=> dUDP. Reaction R02018 (nrdA, nrdE, nrdB, nrdF), as in step 7 of reaction sequence 19.
Step 2: dUDP <=> dUTP. Reaction R02331 (ndk), as in step 8 of reaction sequence 19.
Step 3: dUTP <=> dUMP. dUTP + H2O <=> dUMP + Diphosphate (R02100, EC 3.6.1.23). Catalysed by dUTP diphosphatase: dut (S4089).
Step 4: dUMP <=> dTMP. dUMP + 5,10-Methylenetetrahydrofolate <=> Dihydrofolate + dTMP (R02101, EC 2.1.1.45). Catalysed by thymidylate synthase: thyA (S3035).
Step 5: dTMP <=> dTDP. ATP + dTMP <=> ADP + dTDP (R02094, EC 2.7.4.9). Catalysed by dTMP kinase: tmk (S1182).
Step 6: dTDP <=> dTTP. ATP + dTDP <=> ADP + dTTP (R02093, EC 2.7.4.6). Catalysed by nucleoside-diphosphate kinase: ndk.

[Reaction sequence 31 (genes listed for only part of it)]
Step 1: AMP <=> IMP. Reaction R00181. No gene is listed for this step.
Step 2: IMP <=> Inosine. IMP + H2O <=> Inosine + Orthophosphate (R01126, EC 3.1.3.5, 3.1.3.-). Catalysed by 5'/3'-nucleotidase: surE (S2960); 5'-nucleotidase / UDP-sugar diphosphatase: ushA (S0432); GMP/IMP 5'-nucleotidase: yrfG (S4345).
Step 3: From the substrate of step 1: AMP <=> Adenosine. AMP + H2O <=> Adenosine + Orthophosphate (R00183, EC 3.1.3.5). Catalysed by 5'/3'-nucleotidase: surE; 5'-nucleotidase / UDP-sugar diphosphatase: ushA.
Step 4: Adenosine <=> Inosine. Adenosine + H2O <=> Inosine + Ammonia (R01560, EC 3.5.4.4). Catalysed by adenosine deaminase: add (S1780); purine-nucleoside/S-methyl-5'-thioadenosine phosphorylase / adenosine deaminase: yfiH (S2830).
Step 5: Inosine <=> Hypoxanthine. Inosine + Orthophosphate <=> Hypoxanthine + alpha-D-Ribose 1-phosphate (R01863, EC 2.4.2.1). Catalysed by purine-nucleoside phosphorylase: deoD (S4687); purine-nucleoside/S-methyl-5'-thioadenosine phosphorylase / adenosine deaminase: yfiH; purine/pyrimidine-nucleoside phosphorylase: yaiE (S0335).
Step 6: Hypoxanthine <=> Xanthine. Hypoxanthine + NAD+ + H2O <=> Xanthine + NADH + H+ (R01768, EC 1.17.1.4). Catalysed by xanthine dehydrogenase molybdenum-binding subunit: S3068; xanthine dehydrogenase FAD-binding subunit: ygeT (S3069); xanthine dehydrogenase iron-sulfur-binding subunit: S3070.
Step 7: Xanthine <=> Urate. Xanthine + NAD+ + H2O <=> Urate + NADH + H+ (R02103, EC 1.17.1.4). Catalysed by xanthine dehydrogenase molybdenum-binding subunit: S3068; xanthine dehydrogenase FAD-binding subunit: ygeT; xanthine dehydrogenase iron-sulfur-binding subunit: S3070.

[Reaction sequence 32]
Step 1: L-Glutamate <=> N-Acetyl-L-glutamate. Acetyl-CoA + L-Glutamate <=> CoA + N-Acetyl-L-glutamate (R00259, EC 2.3.1.1). Catalysed by amino-acid N-acetyltransferase: argA (S3026).
Step 2: N-Acetyl-L-glutamate <=> N-Acetyl-L-glutamate 5-phosphate. ATP + N-Acetyl-L-glutamate <=> ADP + N-Acetyl-L-glutamate 5-phosphate (R02649, EC 2.7.2.8). Catalysed by acetylglutamate kinase: argB (S3710).
Step 3: N-Acetyl-L-glutamate 5-phosphate <=> N-Acetyl-L-glutamate 5-semialdehyde. N-Acetyl-L-glutamate 5-semialdehyde + Orthophosphate + NADP+ <=> N-Acetyl-L-glutamate 5-phosphate + NADPH + H+ (R03443, EC 1.2.1.38). Catalysed by N-acetyl-gamma-glutamyl-phosphate reductase: argC (S3711).
Step 4: N-Acetyl-L-glutamate 5-semialdehyde <=> N-Acetylornithine. N-Acetylornithine + 2-Oxoglutarate <=> N-Acetyl-L-glutamate 5-semialdehyde + L-Glutamate (R02283, EC 2.6.1.11). Catalysed by acetylornithine/N-succinyldiaminopimelate aminotransferase: argD.
Step 5: N-Acetylornithine <=> L-Ornithine. N-Acetylornithine + H2O <=> Acetate + L-Ornithine (R00669, EC 3.5.1.16). Catalysed by acetylornithine deacetylase: argE (S3712).

[Reaction sequence 33]
Step 1: IMP <=> Xanthosine 5'-phosphate. IMP + NAD+ + H2O <=> Xanthosine 5'-phosphate + NADH + H+ (R01130, EC 1.1.1.205). Catalysed by IMP dehydrogenase: guaB (S2726).
Step 2: Xanthosine 5'-phosphate <=> GMP. ATP + Xanthosine 5'-phosphate + Ammonia <=> AMP + Diphosphate + GMP (R01230, EC 6.3.5.2). Catalysed by GMP synthase (glutamine-hydrolysing): guaA (S2725). Alternatively: ATP + Xanthosine 5'-phosphate + L-Glutamine + H2O <=> AMP + Diphosphate + GMP + L-Glutamate (R01231, EC 6.3.5.2). Catalysed by GMP synthase (glutamine-hydrolysing): guaA.
Step 3: GMP <=> GDP. ATP + GMP <=> ADP + GDP (R00332, EC 2.7.4.8). Catalysed by guanylate kinase: gmk (S4081).
Step 4: GDP <=> GTP. ATP + GDP <=> ADP + GTP (R00330, EC 2.7.4.6). Catalysed by nucleoside-diphosphate kinase: ndk.

[Reaction sequence 34]
Step 1: UMP <=> UDP. ATP + UMP <=> ADP + UDP (R00158, EC 2.7.4.22). Catalysed by uridylate kinase: pyrH (S0164).
Step 2: UDP <=> UTP. ATP + UDP <=> ADP + UTP (R00156, EC 2.7.4.6). Catalysed by nucleoside-diphosphate kinase: ndk.
Step 3: UTP <=> CTP. ATP + UTP + Ammonia <=> ADP + Orthophosphate + CTP (R00571, EC 6.3.4.2). Catalysed by CTP synthase: pyrG (S2989). Alternatively: ATP + UTP + L-Glutamine + H2O <=> ADP + Orthophosphate + CTP + L-Glutamate (R00573, EC 6.3.4.2). Catalysed by CTP synthase: pyrG.
Step 4: CTP <=> CDP. ATP + CDP <=> ADP + CTP (R00570, EC 2.7.4.6). Catalysed by nucleoside-diphosphate kinase: ndk.

[Reaction sequence 35]
Step 1: Putrescine <=> gamma-L-Glutamylputrescine. ATP + L-Glutamate + Putrescine <=> ADP + Orthophosphate + gamma-L-Glutamylputrescine (R07414, EC 6.3.1.11). Catalysed by gamma-glutamylputrescine synthase: S1384.
Step 2: gamma-L-Glutamylputrescine <=> gamma-Glutamyl-gamma-aminobutyraldehyde. gamma-L-Glutamylputrescine + H2O + Oxygen <=> gamma-Glutamyl-gamma-aminobutyraldehyde + Ammonia + Hydrogen peroxide (R07415, EC 1.4.3.-). Catalysed by gamma-glutamylputrescine oxidase: ordL (S1388).
Step 3: gamma-Glutamyl-gamma-aminobutyraldehyde <=> 4-(L-gamma-Glutamylamino)butanoate. gamma-Glutamyl-gamma-aminobutyraldehyde + NAD+ + H2O <=> 4-(L-gamma-Glutamylamino)butanoate + NADH + H+ (R07417, EC 1.2.1.99). Catalysed by 4-(gamma-glutamylamino)butanal dehydrogenase: aldH (S1387). Alternatively: gamma-Glutamyl-gamma-aminobutyraldehyde + NADP+ + H2O <=> 4-(L-gamma-Glutamylamino)butanoate + NADPH + H+ (R07418, EC 1.2.1.99). Catalysed by 4-(gamma-glutamylamino)butanal dehydrogenase: aldH.
Step 4: 4-(L-gamma-Glutamylamino)butanoate <=> 4-Aminobutanoate. 4-(L-gamma-Glutamylamino)butanoate + H2O <=> 4-Aminobutanoate + L-Glutamate (R07419, EC 3.5.1.94). Catalysed by gamma-glutamyl-gamma-aminobutyrate hydrolase: ycjL (S1385).

[Reaction sequence 36]
Step 1: D-Glucuronate <=> D-Fructuronate (R01482, EC 5.3.1.12). Catalysed by glucuronate isomerase: uxaC (S3339).
Step 2: D-Fructuronate <=> D-Mannonate. D-Mannonate + NAD+ <=> D-Fructuronate + NADH + H+ (R02454, EC 1.1.1.57). Catalysed by fructuronate reductase: ydfI (S1678), uxuB (S4453).
Step 3: D-Mannonate <=> 2-Dehydro-3-deoxy-D-gluconate. D-Mannonate <=> 2-Dehydro-3-deoxy-D-gluconate + H2O (R05606, EC 4.2.1.8). Catalysed by mannonate dehydratase: uxuA (S4454); mannonate dehydratase: rspA (S1718), S3707.
Step 4: 2-Dehydro-3-deoxy-D-gluconate <=> 2-Dehydro-3-deoxy-6-phospho-D-gluconate. ATP + 2-Dehydro-3-deoxy-D-gluconate <=> ADP + 2-Dehydro-3-deoxy-6-phospho-D-gluconate (R01541, EC 2.7.1.45). Catalysed by 2-dehydro-3-deoxygluconokinase: kdgK (S4209).
Step 5: 2-Dehydro-3-deoxy-6-phospho-D-gluconate <=> Pyruvate + D-Glyceraldehyde 3-phosphate. 2-Dehydro-3-deoxy-6-phospho-D-gluconate <=> D-Glyceraldehyde 3-phosphate + Pyruvate (R05605, EC 4.1.2.14). Catalysed by 2-dehydro-3-deoxyphosphogluconate aldolase / (4S)-4-hydroxy-2-oxoglutarate aldolase: eda (S1926).

[Reaction sequence 37]
Step 1: Sedoheptulose 7-phosphate <=> D-glycero-beta-D-manno-Heptose 7-phosphate (R05645, EC 5.3.1.28). Catalysed by D-sedoheptulose 7-phosphate isomerase: gmhA (S0293).
Step 2: D-glycero-beta-D-manno-Heptose 7-phosphate <=> D-glycero-beta-D-manno-Heptose 1,7-bisphosphate. ATP + D-glycero-beta-D-manno-Heptose 7-phosphate <=> ADP + D-glycero-beta-D-manno-Heptose 1,7-bisphosphate (R05646, EC 2.7.1.167). Catalysed by D-beta-D-heptose 7-phosphate kinase / D-beta-D-heptose 1-phosphate adenosyltransferase: S3298.
Step 3: D-glycero-beta-D-manno-Heptose 1,7-bisphosphate <=> D-glycero-beta-D-manno-Heptose 1-phosphate. D-glycero-beta-D-manno-Heptose 1,7-bisphosphate + H2O <=> D-glycero-beta-D-manno-Heptose 1-phosphate + Orthophosphate (R05647, EC 3.1.3.82). Catalysed by D-glycero-D-manno-heptose 1,7-bisphosphate phosphatase: yaeD (S0193).
Step 4: D-glycero-beta-D-manno-Heptose 1-phosphate <=> ADP-D-glycero-beta-D-manno-heptose. ATP + D-glycero-beta-D-manno-Heptose 1-phosphate <=> Diphosphate + ADP-D-glycero-beta-D-manno-heptose (R05644, EC 2.7.7.70). Catalysed by D-beta-D-heptose 7-phosphate kinase / D-beta-D-heptose 1-phosphate adenosyltransferase: S3298.
Step 5: ADP-D-glycero-beta-D-manno-heptose <=> ADP-L-glycero-beta-D-manno-heptose (R05176, EC 5.1.3.20). Catalysed by ADP-L-glycero-D-manno-heptose 6-epimerase: rfaD (S4109).

[Reaction sequence 38]
Step 1: L-Valine <=> 3-Methyl-2-oxobutanoic acid. Reaction R01214 (ilvE), as in step 5 of reaction sequence 7.
Step 2: 3-Methyl-2-oxobutanoic acid <=> 2-Dehydropantoate. 5,10-Methylenetetrahydrofolate + 3-Methyl-2-oxobutanoic acid + H2O <=> Tetrahydrofolate + 2-Dehydropantoate (R01226, EC 2.1.2.11). Catalysed by 3-methyl-2-oxobutanoate hydroxymethyltransferase: panB (S0133).
Step 3: 2-Dehydropantoate <=> (R)-Pantoate. (R)-Pantoate + NADP+ <=> 2-Dehydropantoate + NADPH + H+ (R02472, EC 1.1.1.169). Catalysed by 2-dehydropantoate 2-reductase: apbA (S0370).
Step 4: New starting compound: L-Aspartate <=> beta-Alanine. L-Aspartate <=> beta-Alanine + CO2 (R00489, EC 4.1.1.11, 4.1.1.15). Catalysed by aspartate 1-decarboxylase: panD (S0130); glutamate decarboxylase: gadB (S1867), S2648, gadA (S4173).
Step 5: (R)-Pantoate + beta-Alanine <=> Pantothenate. ATP + (R)-Pantoate + beta-Alanine <=> AMP + Diphosphate + Pantothenate (R02473, EC 6.3.2.1). Catalysed by pantoate--beta-alanine ligase: panC (S0132).

[Reaction sequence 39]
Step 1: Pantothenate <=> D-4'-Phosphopantothenate. ATP + Pantothenate <=> ADP + D-4'-Phosphopantothenate (R03018, EC 2.7.1.33). Catalysed by type I pantothenate kinase: coaA (S3688).
Step 2: D-4'-Phosphopantothenate <=> (R)-4'-Phosphopantothenoyl-L-cysteine. CTP + D-4'-Phosphopantothenate + L-Cysteine <=> CMP + Diphosphate + (R)-4'-Phosphopantothenoyl-L-cysteine (R04231, EC 6.3.2.5). Catalysed by phosphopantothenoylcysteine decarboxylase / phosphopantothenate---cysteine ligase: dfp (S4090).
Step 3: (R)-4'-Phosphopantothenoyl-L-cysteine <=> Pantetheine 4'-phosphate. (R)-4'-Phosphopantothenoyl-L-cysteine <=> Pantetheine 4'-phosphate + CO2 (R03269, EC 4.1.1.36). Catalysed by phosphopantothenoylcysteine decarboxylase / phosphopantothenate---cysteine ligase: dfp.
Step 4: Pantetheine 4'-phosphate <=> Dephospho-CoA. ATP + Pantetheine 4'-phosphate <=> Diphosphate + Dephospho-CoA (R03035, EC 2.7.7.3). Catalysed by pantetheine-phosphate adenylyltransferase: kdtB (S4095).
Step 5: Dephospho-CoA <=> CoA. ATP + Dephospho-CoA <=> ADP + CoA (R00130, EC 2.7.1.24). Catalysed by dephospho-CoA kinase: yacE (S0102).

[Reaction sequence 40]
Step 1: Pimeloyl-[acyl-carrier protein] <=> 8-Amino-7-oxononanoate. Pimeloyl-[acyl-carrier protein] + L-Alanine <=> 8-Amino-7-oxononanoate + Acyl-carrier protein + CO2 (R10124, EC 2.3.1.47). Catalysed by 8-amino-7-oxononanoate synthase: bioF (S0767).
Step 2: New starting compound: Pimeloyl-CoA <=> 8-Amino-7-oxononanoate. Pimeloyl-CoA + L-Alanine <=> 8-Amino-7-oxononanoate + CoA + CO2 (R03210, EC 2.3.1.47). Catalysed by 8-amino-7-oxononanoate synthase: bioF.
Step 3: 8-Amino-7-oxononanoate <=> 7,8-Diaminononanoate. S-Adenosyl-L-methionine + 8-Amino-7-oxononanoate <=> S-Adenosyl-4-methylthio-2-oxobutanoate + 7,8-Diaminononanoate (R03231, EC 2.6.1.62). Catalysed by adenosylmethionine---8-amino-7-oxononanoate aminotransferase: bioA (S0765).
Step 4: 7,8-Diaminononanoate <=> Dethiobiotin. ATP + 7,8-Diaminononanoate + CO2 <=> ADP + Orthophosphate + Dethiobiotin (R03182, EC 6.3.3.3). Catalysed by dethiobiotin synthetase: bioD (S0769), S1746.
Step 5: Dethiobiotin <=> Biotin. Dethiobiotin + Sulfur donor + 2 S-Adenosyl-L-methionine + 2 e- + 2 H+ <=> Biotin + 2 L-Methionine + 2 5'-Deoxyadenosine (R01078, EC 2.8.1.6). Catalysed by biotin synthase: bioB (S0766).

[Reaction sequence 41]
Step 1: 3,4-Dihydroxyphenylacetate <=> 2-Hydroxy-5-carboxymethylmuconate semialdehyde. 3,4-Dihydroxyphenylacetate + Oxygen <=> 2-Hydroxy-5-carboxymethylmuconate semialdehyde (R03303, EC 1.13.11.15). Catalysed by 3,4-dihydroxyphenylacetate 2,3-dioxygenase: hpaD (S4652).
Step 2: 2-Hydroxy-5-carboxymethylmuconate semialdehyde <=> 5-Carboxymethyl-2-hydroxymuconate. 2-Hydroxy-5-carboxymethylmuconate semialdehyde + NAD+ + H2O <=> 5-Carboxymethyl-2-hydroxymuconate + NADH + H+ (R04418, EC 1.2.1.60). Catalysed by 5-carboxymethyl-2-hydroxymuconic-semialdehyde dehydrogenase: hpaE (S4653).
Step 3: 5-Carboxymethyl-2-hydroxymuconate <=> 5-Carboxy-2-oxohept-3-enedioate (R04379, EC 5.3.3.10). Catalysed by 5-carboxymethyl-2-hydroxymuconate isomerase: hpaF (S4651).
Step 4: 5-Carboxy-2-oxohept-3-enedioate <=> 2-Hydroxyhepta-2,4-dienedioate. 5-Carboxy-2-oxohept-3-enedioate <=> 2-Hydroxyhepta-2,4-dienedioate + CO2 (R04380, EC 4.1.1.68). Catalysed by 5-oxopent-3-ene-1,2,5-tricarboxylate decarboxylase / 2-hydroxyhepta-2,4-diene-1,7-dioate isomerase: hpaG (S4654).
Step 5: 2-Hydroxyhepta-2,4-dienedioate <=> 2-Oxohept-3-enedioate. 2-Oxohept-3-enedioate <=> 2-Hydroxyhepta-2,4-dienedioate (R04134, EC 5.3.3.-). Catalysed by 5-oxopent-3-ene-1,2,5-tricarboxylate decarboxylase / 2-hydroxyhepta-2,4-diene-1,7-dioate isomerase: hpaG.

[Reaction sequence 42]
Step 1: Ascorbate <=> L-Ascorbate 6-phosphate. Protein N(pi)-phospho-L-histidine + Ascorbate <=> Protein histidine + L-Ascorbate 6-phosphate (R07671, EC 2.7.1.194). Catalysed by ascorbate PTS system EIIA or EIIAB component: ptxA (S4620); ascorbate PTS system EIIB component: sgaB (S4619); ascorbate PTS system EIIC component: sgaT (S4618).
Step 2: L-Ascorbate 6-phosphate <=> 3-Dehydro-L-gulonate 6-phosphate. L-Ascorbate 6-phosphate + H2O <=> 3-Dehydro-L-gulonate 6-phosphate (R07677, EC 3.1.1.-). Catalysed by L-ascorbate 6-phosphate lactonase: yjfR (S4617).
Step 3: 3-Dehydro-L-gulonate 6-phosphate <=> L-Xylulose 5-phosphate. 3-Dehydro-L-gulonate 6-phosphate + H+ <=> L-Xylulose 5-phosphate + CO2 (R07125, EC 4.1.1.85). Catalysed by 3-dehydro-L-gulonate-6-phosphate decarboxylase: sgaH (S4621).
Step 4: L-Xylulose 5-phosphate <=> L-Ribulose 5-phosphate. L-Ribulose 5-phosphate <=> L-Xylulose 5-phosphate (R03244, EC 5.1.3.22). Catalysed by L-ribulose-5-phosphate 3-epimerase: sgaU (S4622).
Step 5: L-Ribulose 5-phosphate <=> D-Xylulose 5-phosphate (R05850, EC 5.1.3.4). Catalysed by L-ribulose-5-phosphate 4-epimerase: araD (S0058), sgaE (S4623).

This pathway is Metabolic pathways - Shigella flexneri 2457T (serotype 2a).
KEGG pathway sfx01100
